MetaCyc:UMP biosynthesis I in an organism or community that the file does not name
Subsystem of Model Exported from COBRA Toolbox (emilpaulitz/PCM), a genome-scale metabolic model of an organism or community that the file does not name. It holds 4 reactions and 2 genes.

reaction | equation | compartment | EC | gene rule | PMID
CBP synthase | H2O, water + 2 Adenosine 5-triphosphate + Glutamine + Bicarbonate => 2 Adenosine 5-diphosphate + Orthophosphate + Glutamate + 2 H+, proton + Carbamoyl phosphate | chloroplast | 6.3.5.5 | ATAre_2_1G36470 and ATAre_2_3G36640 | -
orotidine-5'-phosphate:diphosphate phospho-alpha-D-ribosyl-transferase (reversible) | 2 H+, proton + Orotate + 5-Phosphoribosyl 1-pyrophosphate => Diphosphate, Pyrophosphate + Orotidine 5'-phosphate | chloroplast | - | - | -
orotidine-5'-phosphate:diphosphate phospho-alpha-D-ribosyl-transferase | Diphosphate, Pyrophosphate + Orotidine 5'-phosphate => 2 H+, proton + Orotate + 5-Phosphoribosyl 1-pyrophosphate | chloroplast | - | - | -
orotidine-5'-phosphate carboxy-lyase (UMP-forming) | Orotidine 5'-phosphate => 2 H+, proton + Uridine 5-phosphate + CO2, carbon dioxide | chloroplast | - | - | -